SO4tex (BioSystemsUM/BioISO): Purine and Pyrimidine Biosynthesis
Organism: Escherichia coli str. K-12 substr. MG1655
25 reactions and 22 genes.

1. phosphoribosylaminoimidazole carboxylase (mutase rxn) (AIRC3), EC 5.4.99.18
   5-amino-1-(5-phospho-D-ribosyl)imidazole-4-carboxylate ⇌ 5-phosphoribosyl-5-carboxyaminoimidazole  (cytoplasm)
   Genes: purE [b0523]

2. aspartate carbamoyltransferase (ASPCT), EC 2.1.3.2
   L-Aspartate + Carbamoyl phosphate → N-Carbamoyl-L-aspartate + H+ + Phosphate  (cytoplasm)
   Genes: (pyrI [b4244] and pyrB [b4245]) or pyrB [b4245]

3. dihydroorotase (DHORTS), EC 3.5.2.3
   (S)-Dihydroorotate + H2O ⇌ N-Carbamoyl-L-aspartate + H+  (cytoplasm)
   Genes: pyrC [b1062]

4. CTP synthase (glutamine) (CTPS2), EC 6.3.4.2
   ATP + L-Glutamine + H2O + UTP → ADP + CTP + L-Glutamate + 2 H+ + Phosphate  (cytoplasm)
   Genes: pyrG [b2780]

5. dihydoorotic acid dehydrogenase (quinone8) (DHORD2), EC 1.3.3.1
   (S)-Dihydroorotate + Ubiquinone-8 → Orotate + Ubiquinol-8  (cytoplasm)
   Genes: pyrD [b0945]

6. orotate phosphoribosyltransferase (ORPT), EC 2.4.2.10
   Orotidine 5'-phosphate + Diphosphate ⇌ Orotate + 5-Phospho-alpha-D-ribose 1-diphosphate  (cytoplasm)
   Genes: pyrE [b3642]

7. glutamine phosphoribosyldiphosphate amidotransferase (GLUPRT), EC 2.4.2.14
   L-Glutamine + H2O + 5-Phospho-alpha-D-ribose 1-diphosphate → L-Glutamate + Diphosphate + 5-Phospho-beta-D-ribosylamine  (cytoplasm)
   Genes: purF [b2312]

8. phosphoribosylglycinamide synthase (PRAGSr), EC 6.3.4.13
   ATP + Glycine + 5-Phospho-beta-D-ribosylamine ⇌ ADP + N1-(5-Phospho-D-ribosyl)glycinamide + H+ + Phosphate  (cytoplasm)
   Genes: purD [b4005]

9. phosphoribosylglycinamide formyltransferase (GARFT), EC 2.1.2.2
   10-Formyltetrahydrofolate + N1-(5-Phospho-D-ribosyl)glycinamide ⇌ N2-Formyl-N1-(5-phospho-D-ribosyl)glycinamide + H+ + 5,6,7,8-Tetrahydrofolate  (cytoplasm)
   Genes: purN [b2500]

10. phosphoribosylformylglycinamidine synthase (PRFGS), EC 6.3.5.3
   ATP + N2-Formyl-N1-(5-phospho-D-ribosyl)glycinamide + L-Glutamine + H2O → ADP + 2-(Formamido)-N1-(5-phospho-D-ribosyl)acetamidine + L-Glutamate + H+ + Phosphate  (cytoplasm)
   Genes: purL [b2557]

11. phosphoribosylaminoimidazole synthase (PRAIS), EC 6.3.3.1
   ATP + 2-(Formamido)-N1-(5-phospho-D-ribosyl)acetamidine → ADP + 5-amino-1-(5-phospho-D-ribosyl)imidazole + 2 H+ + Phosphate  (cytoplasm)
   Genes: purM [b2499]

12. phosphoribosylaminoimidazole carboxylase (AIRC2), EC 6.3.4.18
   5-amino-1-(5-phospho-D-ribosyl)imidazole + ATP + Bicarbonate → 5-phosphoribosyl-5-carboxyaminoimidazole + ADP + H+ + Phosphate  (cytoplasm)
   Genes: purK [b0522]

13. phosphoribosylaminoimidazolecarboxamide formyltransferase (AICART), EC 2.1.2.3
   10-Formyltetrahydrofolate + 5-Amino-1-(5-Phospho-D-ribosyl)imidazole-4-carboxamide ⇌ 5-Formamido-1-(5-phospho-D-ribosyl)imidazole-4-carboxamide + 5,6,7,8-Tetrahydrofolate  (cytoplasm)
   Genes: purH [b4006]

14. IMP cyclohydrolase (IMPC), EC 3.5.4.10
   H2O + IMP ⇌ 5-Formamido-1-(5-phospho-D-ribosyl)imidazole-4-carboxamide  (cytoplasm)
   Genes: purH [b4006]

15. GAR transformylase-T (GART), EC 2.1.2, 2.1.2.-
   ATP + Formate + N1-(5-Phospho-D-ribosyl)glycinamide → ADP + N2-Formyl-N1-(5-phospho-D-ribosyl)glycinamide + H+ + Phosphate  (cytoplasm)
   Genes: purT [b1849]

16. dihydroorotic acid (menaquinone-8) (DHORD5), EC 1.3.3.1
   (S)-Dihydroorotate + Menaquinone 8 → Menaquinol 8 + Orotate  (cytoplasm)
   Genes: pyrD [b0945]

17. orotidine-5'-phosphate decarboxylase (OMPDC), EC 4.1.1.23
   H+ + Orotidine 5'-phosphate → CO2 + UMP  (cytoplasm)
   Genes: pyrF [b1281]

18. phosphoribosylaminoimidazolesuccinocarboxamide synthase (PRASCSi), EC 6.3.2.6
   5-amino-1-(5-phospho-D-ribosyl)imidazole-4-carboxylate + L-Aspartate + ATP → (S)-2-[5-Amino-1-(5-phospho-D-ribosyl)imidazole-4-carboxamido]succinate + ADP + H+ + Phosphate  (cytoplasm)
   Genes: purC [b2476]

19. adenylosuccinate lyase (ADSL2r), EC 4.3.2.2
   (S)-2-[5-Amino-1-(5-phospho-D-ribosyl)imidazole-4-carboxamido]succinate ⇌ 5-Amino-1-(5-Phospho-D-ribosyl)imidazole-4-carboxamide + Fumarate  (cytoplasm)
   Genes: purB [b1131]

20. adenylsuccinate lyase (ADSL1r), EC 4.3.2.2
   N6-(1,2-Dicarboxyethyl)-AMP ⇌ AMP + Fumarate  (cytoplasm)
   Genes: purB [b1131]

21. Fumarate dependent DHORD (DHORDfum), EC 1.3.98.1
   (S)-Dihydroorotate + Fumarate → Orotate + Succinate  (cytoplasm)

22. adenylosuccinate synthase (ADSS), EC 6.3.4.4
   L-Aspartate + GTP + IMP → N6-(1,2-Dicarboxyethyl)-AMP + GDP + 2 H+ + Phosphate  (cytoplasm)
   Genes: purA [b4177]

23. GMP reductase (GMPR), EC 1.7.1.7
   GMP + 2 H+ + NADPH → IMP + NADP+ + Ammonium  (cytoplasm)
   Genes: guaC [b0104]

24. IMP dehydrogenase (IMPD), EC 1.1.1.205
   H2O + IMP + NAD+ → H+ + NADH + Xanthosine 5'-phosphate  (cytoplasm)
   Genes: guaB [b2508]

25. GMP synthase (GMPS2), EC 6.3.5.2
   ATP + L-Glutamine + H2O + Xanthosine 5'-phosphate → AMP + L-Glutamate + GMP + 2 H+ + Diphosphate  (cytoplasm)
   Genes: guaA [b2507]